916.0 (lanl/friendlyNets): cyanophycin metabolism
Organism: Nitrosomonas eutropha
3 reactions and 2 genes.
The model file names no subsystems; reactions are grouped by the subsystem or pathway that their identifiers have in BiGG, VMH, KEGG or MetaCyc, so a group may be only a fragment of its pathway.

reaction | equation | compartment | EC | gene rule | PMID
rxn46365_c0 | [L-4-(L-arginin-2-N-yl)aspartate]3 + ATP + L-Aspartate ⇌ cyanophycin primer-L-aspartate + ADP + Phosphate + H+ | cytosol | 6.3.2.29 | SFU41946.1 or SFU41989.1 | -
rxn46344_c0 | ATP + L-Arginine + cyanophycin primer-L-aspartate ⇌ ADP + Phosphate + [L-4-(L-arginin-2-N-yl)aspartic acid]n | cytosol | 6.3.2.30 | SFU41946.1 or SFU41989.1 | -
CphA (ambiguous) | [L-4-(L-arginin-2-N-yl)aspartic acid]n + ATP + L-Aspartate ⇌ Cyanophycin-aspartate + ADP + Phosphate | cytosol | 6.3.2.29 | SFU41946.1 or SFU41989.1 | -